Organism: Saccharomyces cerevisiae S288C
Source: YMDB

Proteins
Probable 1-acyl-sn-glycerol-3-phosphate acyltransferase (SLC1, YDL052C, P33333); Glycerol-3-phosphate O-acyltransferase 1 (GPT1, YBL011W, P32784); Glycerol-3-phosphate O-acyltransferase 2 (GPT2, YKR067W, P36148); Lysophospholipid acyltransferase (ALE1, YOR175C, Q08548); CDP-diacylglycerol--glycerol-3-phosphate 3-phosphatidyltransferase (PGS1, YCL004W, P25578); Phosphatidate cytidylyltransferase (CDS1, YBR029C, P38221); Cardiolipin synthase (CRD1, YDL142C, Q07560); Lipase 5 (TGL5, YOR081C, Q12043); Lipase 4 (TGL4, YKR089C, P36165); Phosphatidylglycerophosphatase GEP4, mitochondrial (GEP4, YHR100C, P38812); Taz1p (N1NWI7); Cld1p (N1P9W4); Mitochondrial distribution and morphology protein 35 (MDM35, YKL053C-A, O60200); Mitochondrial distribution and morphology protein 10 (MDM10, YAL010C, P18409); Maintenance of mitochondrial morphology protein 1 (MMM1, YLL006W, P41800); Mitochondrial distribution and morphology protein 34 (MDM34, YGL219C, P53083); Phosphatidate cytidylyltransferase, mitochondrial (TAM41, YGR046W, P53230); Protein UPS1, mitochondrial (UPS1, YLR193C, Q05776); Lysophosphatidic acid:oleoyl-CoA acyltransferase 1 (LOA1, YPR139C, Q06508); Mitochondrial distribution and morphology protein 12 (MDM12, YOL009C, Q92328)

Metabolites
Coenzyme A; Glycerol 3-phosphate; Pyrophosphate; LPA(16:0/0:0); Cytidine triphosphate; Palmityl-CoA; Dihydroxyacetone phosphate; Cytidine monophosphate; NADPH; NADP; hexadec-2-enoyl-CoA; palmitoyl-CoA; hydron; water; phosphate; PA(16:0/16:1(9Z)); CL(12:0/14:1(11Z)/18:0/18:0); 1-MLCL(0:0/16:0/16:0/16:0); 2-MLCL(16:0/16:0/16:0/0:0); CDP-DG(12:0/14:1(11Z)); CDP-DG(18:0/18:0); PA(12:0/14:1(11Z)); PGP(16:0/16:0); PG(16:0/16:0); Glycerone phosphate

Reactions of these enzymes among the pathway's metabolites
1. PA(12:0/14:1(11Z)) + Hydrogen Ion + Cytidine triphosphate => Pyrophosphate + CDP-DG(12:0/14:1(11Z)); enzyme: Phosphatidate cytidylyltransferase (CDS1), Phosphatidate cytidylyltransferase, mitochondrial (TAM41)
2. CDP-DG(12:0/14:1(11Z)) + Glycerol 3-phosphate => PGP(16:0/16:0) + Hydrogen Ion + Cytidine monophosphate; enzyme: CDP-diacylglycerol--glycerol-3-phosphate 3-phosphatidyltransferase (PGS1)
3. PGP(16:0/16:0) + water => phosphate + PG(16:0/16:0); enzyme: Phosphatidylglycerophosphatase GEP4, mitochondrial (GEP4)
4. PG(16:0/16:0) + CDP-DG(18:0/18:0) => Cytidine monophosphate + Hydrogen Ion + CL(12:0/14:1(11Z)/18:0/18:0); enzyme: Cardiolipin synthase (CRD1)
5. CL(12:0/14:1(11Z)/18:0/18:0) => 1-MLCL(0:0/16:0/16:0/16:0); enzyme: Cld1p (N1P9W4)
6. 2-MLCL(16:0/16:0/16:0/0:0) => CL(12:0/14:1(11Z)/18:0/18:0); enzyme: Taz1p (N1NWI7)

Pathway: Cardiolipin Biosynthesis CL(12:0/14:1(11Z)/18:0/18:0) (PW006474)